GLYCOSYLPHOSPHATIDYLINOSITOL (GPI)-ANCHOR BIOSYNTHESIS in an organism or community that the file does not name
Subsystem of iCHO1766 (KontoravdiLab/Bilevel-strain-design), a genome-scale metabolic model of an organism or community that the file does not name. It holds 8 reactions and 5 genes.

- Dolichyl phosphate D-mannose + glucosaminyl-acylphosphatidylinositol => H+ + dolichyl phosphate(2-) + mannosyl-glucosaminyl-acylphosphatidylinositiol (H2) in the endoplasmic reticulum. GlcN-acylPI mannosyltransferase, endoplasmic reticulum, encoded by (100764842) and (100761026).
- Dolichyl phosphate D-mannose + mannosyl-glucosaminyl-acylphosphatidylinositiol (H2) => H+ + dolichyl phosphate(2-) + dimannosyl-glucosaminyl-acylphosphatidylinositol (H3) in the endoplasmic reticulum. H2 mannosyltransferase, endoplasmic reticulum, encoded by 100770177.
- Dolichyl phosphate D-mannose + dimannosyl-glucosaminyl-acylphosphatidylinositol (H3) => H+ + dolichyl phosphate(2-) + trimannosyl-glucosaminyl-acylphosphatidylinositol (H4) in the endoplasmic reticulum. H3 mannosyltransferase, endoplasmic reticulum, encoded by 100768002.
- Dolichyl phosphate D-mannose + phosphoethanolaminyl-mannosyl-glucosylaminyl-acylphosphatidylinositol (H5) => H+ + (mannosyl),(phosphoethanolaminyl)-mannosyl-glucosylaminyl-acylphosphatidylinositol (B) + dolichyl phosphate(2-) in the endoplasmic reticulum. H5 mannosyltransferase, endoplasmic reticulum, encoded by 100770177.
- Dolichyl phosphate D-mannose + (mannosyl),(phosphoethanolaminyl)-mannosyl-glucosylaminyl-acylphosphatidylinositol (B) => H+ + dolichyl phosphate(2-) + (dimannosyl),(phosphoethanolaminyl)-mannosyl-glucosylaminyl-acylphosphatidylinositol (H6) in the endoplasmic reticulum. B mannosyltransferase, endoplasmic reticulum, encoded by 100768002.
- Dolichyl phosphate D-mannose + (dimannosyl),(phosphoethanolaminyl)-mannosyl-glucosylaminyl-acylphosphatidylinositol (H6) => H+ + dolichyl phosphate(2-) + (trimannosyl),(phosphoethanolaminyl)-mannosyl-glucosaminyl-acylphosphatidylinositol (M4C) in the endoplasmic reticulum. H6 mannosyltransferase, endoplasmic reticulum, encoded by 100750622.
- Dolichyl phosphate D-mannose + (phosphoethanolaminyl-dimannosyl),(phosphoethanolaminyl)-mannosyl-glucosaminyl-acylphosphatidylinositol (H7) => H+ + dolichyl phosphate(2-) + ({[(mannosyl),(phosphoethanolaminyl)]-dimannosyl},{phosphoethanolaminyl})-mannosyl-glucosaminyl-acylphosphatidylinositol (M4B) in the endoplasmic reticulum. H7 mannosyltransferase, endoplasmic reticulum, encoded by 100750622.
- Dolichyl phosphate D-mannose + {[PE-Man-],[PE-]Man},{PE-}Man-GlcN-acylPI => H+ + dolichyl phosphate(2-) + mannosyl-3-(phosphoethanolaminyl-mannosyl)-glucosaminyl-acylphosphatidylinositol (M4A) in the endoplasmic reticulum. H8 mannosyltransferase, endoplasmic reticulum, encoded by 100750622.

Genes: 100768002, 100764842, 100761026, 100770177, 100750622